(R)-cysteate degradation in an organism or community that the file does not name
Subsystem of agita_genomic (mishakula-group/Dechloromonas_agitata_GSM), a genome-scale metabolic model of an organism or community that the file does not name. It holds 7 reactions and 1 gene.

- 2-Oxoglutarate-c0 + L-Aspartate-c0 <=> L-Glutamate-c0 + Oxaloacetate-c0 in the cytosol. L-Aspartate:2-oxoglutarate aminotransferase (EC 2.6.1.1, 2.6.1.57, 2.6.1.27), encoded by NZ_KI912532_1_2686672_2685488. KEGG R00355; MetaNetX MNXR96079.
- 2-Oxoglutarate-c0 + L-Phenylalanine-c0 <=> L-Glutamate-c0 + Phenylpyruvate-c0 in the cytosol. L-Phenylalanine:2-oxoglutarate aminotransferase (EC 2.6.1.57), encoded by NZ_KI912532_1_2686672_2685488. MetaNetX MNXR102631.
- 2-Oxoglutarate-c0 + L-Tyrosine-c0 <=> L-Glutamate-c0 + p-hydroxyphenylpyruvate-c0 in the cytosol. L-tyrosine:2-oxoglutarate aminotransferase (EC 2.6.1.57), encoded by NZ_KI912532_1_2686672_2685488. KEGG R00734; MetaNetX MNXR105000.
- 2-Oxoglutarate-c0 + L-Cysteine-c0 <=> L-Glutamate-c0 + Mercaptopyruvate-c0 in the cytosol. L-Cysteine:2-oxoglutarate aminotransferase (EC 2.6.1.1, 2.6.1.57, 2.6.1.27), encoded by NZ_KI912532_1_2686672_2685488. KEGG R00895, R00896; MetaNetX MNXR96990.
- 2-Oxoglutarate-c0 + L-Cysteate-c0 <=> L-Glutamate-c0 + 3-Sulfopyruvate-c0 in the cytosol. L-cysteate:2-oxoglutarate aminotransferase (EC 2.6.1.1, 2.6.1.57, 2.6.1.27), encoded by NZ_KI912532_1_2686672_2685488. KEGG R02433; MetaNetX MNXR95161.
- 2-Oxoglutarate-c0 + 3-Sulfinoalanine-c0 <=> L-Glutamate-c0 + 3-Sulfinopyruvate in the cytosol. 3-Sulfino-L-alanine:2-oxoglutarate aminotransferase (EC 2.6.1.1, 2.6.1.57, 2.6.1.27), encoded by NZ_KI912532_1_2686672_2685488. KEGG R02619; MetaNetX MNXR107620.
- 2-Oxoglutarate-c0 + L-erythro-4-Hydroxyglutamate-c0 <=> L-Glutamate-c0 + (2R)-2-hydroxy-4-oxopentanedioate in the cytosol. L-erythro-4-Hydroxyglutamate:2-oxoglutarate aminotransferase (EC 2.6.1.1, 2.6.1.57, 2.6.1.27), encoded by NZ_KI912532_1_2686672_2685488.